akk_GCF_018847155.1 (Zhangjyfree/fast-mic-manuscript): TCA cycle VII (acetate-producers)
Organism: an organism or community that the file does not name
29 reactions and 6 genes.

reaction | equation | compartment | EC | gene rule | PMID
(S)-Malate:oxygen oxidoreductase | O2 + L-Malate -> H2O2 + Oxaloacetate | cytosol | 1.1.5.4 | - | -
acetyl-CoA:oxaloacetate C-acetyltransferase (thioester-hydrolysing) | H2O + Acetyl-CoA + Oxaloacetate -> H+ + CoA + Citrate | cytosol | 2.3.3.3, 2.3.3.16, 2.3.3.1 | NZ_CP072024_1_1751 | -
citrate hydroxymutase | Citrate <-> Isocitrate | cytosol | 4.2.1.3 | NZ_CP072024_1_829 | -
Isocitrate:NADP+ oxidoreductase (decarboxylating) | NADP + Isocitrate -> CO2 + NADPH + 2-Oxoglutarate | cytosol | 1.1.1.42 | NZ_CP072024_1_2057 | -
2-oxoglutarate synthase | H+ + CO2 + Succinyl-CoA + 2 Reducedferredoxin <-> CoA + 2-Oxoglutarate + 2 Oxidizedferredoxin | cytosol | 1.2.7.3 | - | -
Isocitrate:NADP+ oxidoreductase (decarboxylating) | NADP + Isocitrate <-> H+ + NADPH + Oxalosuccinate | cytosol | 1.1.1.42 | NZ_CP072024_1_2057 | -
oxalosuccinate carboxy-lyase (2-oxoglutarate-forming) | H+ + Oxalosuccinate -> CO2 + 2-Oxoglutarate | cytosol | 1.1.1.42 | NZ_CP072024_1_2057 | -
Isocitrate:NADP+ oxidoreductase | NADP + D-threo-Isocitric acid <-> H+ + NADPH + Oxalosuccinate | cytosol | 1.1.1.42 | NZ_CP072024_1_2057 | -
Isocitrate:NADP+ oxidoreductase | NADP + D-erythro-Isocitric acid <-> H+ + NADPH + Oxalosuccinate | cytosol | 1.1.1.42 | NZ_CP072024_1_2057 | -
isocitrate hydro-lyase (cis-aconitate-forming) | Isocitrate <-> H2O + cis-Aconitate | cytosol | 4.2.1.3 | NZ_CP072024_1_829 | -
citrate hydro-lyase (cis-aconitate-forming) | Citrate <-> H2O + cis-Aconitate | cytosol | 4.2.1.3 | NZ_CP072024_1_829 | -
isocitrate hydro-lyase (cis-aconitate-forming) | D-threo-Isocitric acid <-> H2O + cis-Aconitate | cytosol | 4.2.1.3 | NZ_CP072024_1_829 | -
isocitrate hydro-lyase (cis-aconitate-forming) | D-erythro-Isocitric acid <-> H2O + cis-Aconitate | cytosol | 4.2.1.3 | NZ_CP072024_1_829 | -
citrate hydroxymutase | Citrate <-> D-threo-Isocitric acid | cytosol | 4.2.1.3 | NZ_CP072024_1_829 | -
Isocitrate:NADP+ oxidoreductase (decarboxylating) | NADP + D-threo-Isocitric acid -> CO2 + NADPH + 2-Oxoglutarate | cytosol | 1.1.1.42 | NZ_CP072024_1_2057 | -
citrate hydroxymutase | Citrate <-> D-erythro-Isocitric acid | cytosol | 4.2.1.3 | NZ_CP072024_1_829 | -
Isocitrate:NADP+ oxidoreductase (decarboxylating) | NADP + D-erythro-Isocitric acid -> CO2 + NADPH + 2-Oxoglutarate | cytosol | 1.1.1.42 | NZ_CP072024_1_2057 | -
(S)-malate hydro-lyase (fumarate-forming) | L-Malate <-> H2O + Fumarate | cytosol | 4.2.1.2 | NZ_CP072024_1_2331 | -
fumarate reductase | Fumarate + Menaquinol 8 -> Succinate + Menaquinone 8 | cytosol | 1.3.5.1 | NZ_CP072024_1_649 | -
fumarate reductase complex (i.e. FRD, involved in anaerobic respiration, repressed in aerobic respiration) | Succinate + Ubiquinone-8 -> Fumarate + Ubiquinol-8 | cytosol | 1.3.5.1 | NZ_CP072024_1_649 | -
fumarate reductase | Fumarate + 2-Demethylmenaquinol 8 -> Succinate + 2-Demethylmenaquinone 8 | cytosol | 1.3.5.1 | NZ_CP072024_1_649 | -
Succinic dehydrogenase | Succinate + Ubiquinone-6 -> Fumarate + Ubiquinol-6 | cytosol | 1.3.5.1 | NZ_CP072024_1_649 | -
fumarate reductase | Fumarate + Menaquinol6 -> Succinate + Menaquinone6 | cytosol | 1.3.5.1 | NZ_CP072024_1_649 | -
succinate dehydrogenase (menaquinol 7:0 proton) | Fumarate [cytosol] + mql7 [extracellular space] <-> Succinate [cytosol] + Menaquinone 7 [extracellular space] | several | 1.3.5.1 | NZ_CP072024_1_649 | -
RXN-8807 | Acetyl-CoA + Succinate <-> Acetate + Succinyl-CoA | cytosol | 2.8.3.18 | NZ_CP072024_1_272 | -
MDH4 | L-Malate + Menaquinone6 -> Oxaloacetate + Menaquinol6 | cytosol | 1.1.5.4 | - | -
succinate dehydrogenase (methylmenaquinol 7: 0proton) | Fumarate [cytosol] + methymenaquinol 7 [extracellular space] -> Succinate [cytosol] + methylmenaquinone 7 [extracellular space] | several | 1.3.5.1 | NZ_CP072024_1_649 | -
Malate dehydrogenase (menaquinone 8 as acceptor) | L-Malate + Menaquinone 8 -> Oxaloacetate + Menaquinol 8 | cytosol | 1.1.5.4 | - | -
FAD-dependent malate dehydrogenase | L-Malate + Ubiquinone-8 -> Oxaloacetate + Ubiquinol-8 | cytosol | 1.1.5.4 | - | -

Genes: NZ_CP072024_1_2057, NZ_CP072024_1_1751, NZ_CP072024_1_2331, NZ_CP072024_1_829, NZ_CP072024_1_649, NZ_CP072024_1_272